Path2Models BMID000000142029: Glycosaminoglycan degradation
Organism: Shewanella baltica (strain OS678)
2 reactions and 2 genes.
The model assigns no subsystems; reactions are grouped by the KEGG pathway of their KEGG reaction, so a group may be only a fragment of its pathway. Arrows are two-way because the pipeline did not curate directions.

1. R07809_c (MNXR17571_i), EC 3.2.1.52
   H2O + MNXM9280 <-> N-acetyl-D-galactosamine + MNXM9325  (intracellular)
   Genes: SBAL678_RS29370 or SBAL678_RS30660
   KEGG R07809

2. R07810_c (MNXR17572_i), EC 3.2.1.52
   H2O + MNXM7904 <-> N-acetyl-D-galactosamine + MNXM9325  (intracellular)
   Genes: SBAL678_RS29370 or SBAL678_RS30660
   KEGG R07810

Genes: SBAL678_RS29370, SBAL678_RS30660